Arginine and proline metabolism in Escherichia coli str. K-12 substr. MG1655
Subsystem of m9-EX_ac_e:3.33-deletion_CraContext_Model (extrevaro/e-merlin), a genome-scale metabolic model of Escherichia coli str. K-12 substr. MG1655. It holds 33 reactions and 36 genes.
The model file names no subsystems; reactions are grouped by the subsystem or pathway that their identifiers have in BiGG, VMH, KEGG or MetaCyc, so a group may be only a fragment of its pathway.

- N2-Acetyl-L-ornithine + H2O → Acetate + Ornithine in the cytosol. Acetylornithine deacetylase (EC 3.5.1.14, 3.5.1.16), encoded by argE [b3957].
- H+ + Ornithine → CO2 + Putrescine in the cytosol. Ornithine Decarboxylase (EC 4.1.1.17), encoded by speF [b0693] or speC [b2965].
- 2-Oxoglutarate + Putrescine → 4-Aminobutanal + L-Glutamate in the cytosol. Putrescine Transaminase (EC 2.6.1.29, 2.6.1.82), encoded by patA [b3073].
- 4-Aminobutanal + H2O + NAD+ → 4-Aminobutanoate + 2 H+ + NADH in the cytosol. Aminobutyraldehyde dehydrogenase (EC 1.2.1.-, 1.2.1.19, 1.2.1.3), encoded by patD [b1444].
- 4-Aminobutanoate + 2-Oxoglutarate → L-Glutamate + Succinic semialdehyde in the cytosol. 4-aminobutyrate transaminase (EC 2.6.1.19), encoded by puuE [b1302] or gabT [b2662].
- Acetyl-CoA + L-Glutamate → N-Acetyl-L-glutamate + CoA + H+ in the cytosol. N-acetylglutamate synthase (EC 2.3.1.1), encoded by argA [b2818].
- N-Acetyl-L-glutamate + ATP C10H12N5O13P3 → N-Acetyl-L-glutamyl 5-phosphate + ADP C10H12N5O10P2 in the cytosol. Acetylglutamate kinase (EC 2.7.2.8), encoded by argB [b3959].
- N-Acetyl-L-glutamate 5-semialdehyde + NADP+ + Phosphate ⇌ N-Acetyl-L-glutamyl 5-phosphate + H+ + NADPH in the cytosol. N-acetyl-g-glutamyl-phosphate reductase (EC 1.2.1.38), encoded by argC [b3958].
- N2-Acetyl-L-ornithine + 2-Oxoglutarate ⇌ N-Acetyl-L-glutamate 5-semialdehyde + L-Glutamate in the cytosol. Acetylornithine transaminase (EC 2.6.1.11), encoded by astC [b1748] or argD [b3359].
- ATP C10H12N5O13P3 + L-Glutamate → ADP C10H12N5O10P2 + L-Glutamate 5-phosphate in the cytosol. Glutamate 5-kinase (EC 2.7.2.11), encoded by proB [b0242].
- L-Glutamate 5-phosphate + H+ + NADPH → L-Glutamate 5-semialdehyde + NADP+ + Phosphate in the cytosol. Glutamate-5-semialdehyde dehydrogenase (EC 1.2.1.41), encoded by proA [b0243].
- L-Glutamate 5-semialdehyde → 1-Pyrroline-5-carboxylate + H+ + H2O in the cytosol. L-glutamate 5-semialdehyde dehydratase (spontaneous), spontaneous (no gene).
- 1-Pyrroline-5-carboxylate + 2 H2O + NAD+ → L-Glutamate + H+ + NADH in the cytosol. 1-pyrroline-5-carboxylate dehydrogenase (EC 1.2.1.88, 1.5.1.12), encoded by putA [b1014].
- 1-Pyrroline-5-carboxylate + 2 H+ + NADPH → NADP+ + L-Proline in the cytosol. Pyrroline-5-carboxylate reductase (EC 1.5.1.2), encoded by proC [b0386].
- FAD + L-Proline → 1-Pyrroline-5-carboxylate + FADH2 + H+ in the cytosol. Proline dehydrogenase (EC 1.5.-.-, 1.5.99.8), encoded by putA [b1014].
- H+ + NADH + Succinic semialdehyde ⇌ Gamma-hydroxybutyrate + NAD+ in the cytosol. Gamma-hydroxybutyrate dehydrogenase (NADH) (EC 1.1.1.61), encoded by yihU [b3882].
- H2O + NAD+ + Succinic semialdehyde → 2 H+ + NADH + Succinate in the cytosol. Succinate-semialdehyde dehydrogenase (NAD) (EC 1.2.1.16, 1.2.1.24), encoded by sad [b1525].
- H2O + NADP+ + Succinic semialdehyde → 2 H+ + NADPH + Succinate in the cytosol. Succinate-semialdehyde dehydrogenase (NADP) (EC 1.2.1.16, 1.2.1.79), encoded by sad [b1525] or gabD [b2661].
- S-Adenosylmethioninamine + Putrescine → 5-Methylthioadenosine + H+ + Spermidine in the cytosol. Spermidine synthase (EC 2.5.1.16), encoded by speE [b0121].
- 5-Methylthioadenosine + H2O → 5-Methylthio-D-ribose + Adenine in the cytosol. Methylthioadenosine nucleosidase (EC 3.2.2.16, 3.2.2.9), encoded by mtn [b0159].
- Acetyl-CoA + Spermidine → N1-Acetylspermidine + CoA + H+ in the cytosol. Spermidine acetyltransferase (EC 2.3.1.57), encoded by speG [b1584].
- Acetyl-CoA + Spermidine → CoA + H+ + N8-Acetylspermidine in the cytosol. Spermidine acetyltransferase (N8) (EC 2.3.1.57, 2.6.1.29), encoded by speG [b1584].
- Carbamoyl phosphate + Ornithine ⇌ L-Citrulline + H+ + Phosphate in the cytosol. Ornithine carbamoyltransferase (EC 2.1.3.3), encoded by argF [b0273] or argI [b4254].
- L-Aspartate + ATP C10H12N5O13P3 + L-Citrulline → AMP C10H12N5O7P + N(omega)-(L-Arginino)succinate + H+ + Diphosphate in the cytosol. Argininosuccinate synthase (EC 6.3.4.5), encoded by argG [b3172].
- N(omega)-(L-Arginino)succinate ⇌ L-Arginine + Fumarate in the cytosol. Argininosuccinate lyase (EC 4.3.2.1), encoded by argH [b3960].
- L-Arginine + Succinyl-CoA → CoA + H+ + N2-Succinyl-L-arginine in the cytosol. Arginine succinyltransferase (EC 2.3.1.109), encoded by astA [b1747].
- 2 H+ + 2 H2O + N2-Succinyl-L-arginine → CO2 + 2 Ammonium + N2-Succinyl-L-ornithine in the cytosol. Succinylarginine dihydrolase (EC 3.5.3.23), encoded by astB [b1745].
- 2-Oxoglutarate + N2-Succinyl-L-ornithine → L-Glutamate + N2-Succinyl-L-glutamate 5-semialdehyde in the cytosol. Succinylornithine transaminase (EC 2.6.1.81), encoded by astC [b1748].
- H2O + NAD+ + N2-Succinyl-L-glutamate 5-semialdehyde → 2 H+ + NADH + N2-Succinyl-L-glutamate in the cytosol. Succinylglutamic semialdehyde dehydrogenase (EC 1.2.1.71), encoded by astD [b1746].
- H2O + N2-Succinyl-L-glutamate → L-Glutamate + Succinate in the cytosol. Succinylglutamate desuccinylase (EC 3.5.1.96), encoded by astE [b1744].
- L-Arginine + H+ → Agmatine + CO2 in the cytosol. Arginine decarboxylase (EC 4.1.1.19), encoded by adiA [b4117].
- S-Adenosyl-L-methionine + H+ → S-Adenosylmethioninamine + CO2 in the cytosol. Adenosylmethionine decarboxylase (EC 4.1.1.50), encoded by speD [b0120].
- H2O + L-Prolinylglycine → Glycine + L-Proline in the cytosol. Aminopeptidase (pro-gly), encoded by pepD [b0237] or pepN [b0932] or pepB [b2523] or pepA [b4260].

Genes: puuE, gabT, patD, argB, argA, argE, astC, argD, argC, speD, pepD, pepN, pepB, pepA, astA, adiA, argH, argG, yihU, proA, proB, mtn, speF, speC, putA, proC, argF, argI, astB, patA, astE, astD, speG, speE, sad, gabD